Path2Models BMID000000142420: Lipopolysaccharide biosynthesis
Organism: Synechococcus sp. PCC 7502
6 reactions and 7 genes.
The model assigns no subsystems; reactions are grouped by the KEGG pathway of their KEGG reaction, so a group may be only a fragment of its pathway. Arrows are two-way because the pipeline did not curate directions.

1. UDP-2,3-bis(3-hydroxytetradecanoyl)glucosamine:2,3-bis-(3-hydroxytetradecanoyl)-alpha-D-glucosaminyl-1-phosphate 2,3-bis(3-hydroxytetradecanoyl)-glucosaminyltransferase (MNXR55674_i), EC 2.4.1.182
   H(+) + lipid A disaccharide + UDP <=> UDP-2,3-bis(3-hydroxytetradecanoyl)-D-glucosamine(2-) + lipid X(2-)  (intracellular)
   Genes: Syn7502_00589 or Syn7502_02380
   KEGG R04606

2. (3R)-3-hydroxymyristoyl-[acyl-carrier protein]:UDP-3-O-[(3R)-3-hydroxymyristoyl]-alpha-D-glucosamine N-acetyltransferase (MNXR36061_i), EC 2.3.1.191
   UDP-2,3-bis(3-hydroxytetradecanoyl)-D-glucosamine(2-) + holo-[acyl-carrier protein] <=> (3R)-3-Hydroxytetradecanoyl-[acyl-carrier protein] + UDP-3-O-[(3R)-3-hydroxytetradecanoyl]-D-glucosamine(1-)  (intracellular)
   Genes: Syn7502_01671 or Syn7502_01897
   KEGG R04550

3. (R)-3-Hydroxytetradecanoly-[acyl-carrier-protein]:UDP-N-acetyl-glucosamine 3-O-(3-hydroxytetradecanoyl)transferase (MNXR36064_i), EC 2.3.1.129
   UDP-3-O-[(3R)-3-hydroxytetradecanoyl]-N-acetyl-alpha-D-glucosamine + holo-[acyl-carrier protein] <=> (3R)-3-Hydroxytetradecanoyl-[acyl-carrier protein] + UDP-N-acetyl-alpha-D-glucosamine(2-)  (intracellular)
   Genes: Syn7502_03569
   KEGG R04567

4. UDP-3-O-[(3R)-3-hydroxymyristoyl]-N-acetylglucosamine amidohydrolase (MNXR56025_i), EC 3.5.1.108
   H2O + UDP-3-O-[(3R)-3-hydroxytetradecanoyl]-N-acetyl-alpha-D-glucosamine <=> UDP-3-O-[(3R)-3-hydroxytetradecanoyl]-D-glucosamine(1-) + acetate  (intracellular)
   Genes: Syn7502_00009
   KEGG R04587

5. D-glycero-beta-D-manno-heptose 1,7-bisphosphate 7-phosphohydrolase (MNXR2786_i), EC 3.1.3.82
   D-glycero-beta-D-manno-heptose 1,7-bisphosphate + H2O <=> D-glycero-beta-D-manno-heptose 1-phosphate + phosphate  (intracellular)
   Genes: Syn7502_02039
   KEGG R05647

6. D-glycero-alpha-D-manno-heptose 1,7-bisphosphate 7-phosphohydrolase (MNXR9056_i), EC 3.1.3.83
   H2O + D-glycero-alpha-D-manno-heptose 1,7-bisphosphate <=> D-glycero-alpha-D-manno-heptose 1-phosphate + phosphate  (intracellular)
   Genes: Syn7502_02039
   KEGG R09771